One subsystem of MAGs_co_8030 (ParkinsonLab/ChickenGIT_modeling), a genome-scale metabolic model of an organism or community that the file does not name: 21 reactions and 4 genes.

1. L-Leucine:2-oxoglutarate aminotransferase, EC 2.6.1.42
   2-Oxoglutarate + L-Leucine <-> L-Glutamate + 4MOP  (cytosol)
   Genes: MAGs_co_8030_fna9_3341_4225
   KEGG R01090; MetaNetX MNXR96229

2. L-Valine:2-oxoglutarate aminotransferase, EC 2.6.1.42
   2-Oxoglutarate + L-Valine <-> L-Glutamate + 3-Methyl-2-oxobutanoate  (cytosol)
   Genes: MAGs_co_8030_fna9_3341_4225
   KEGG R01214; MetaNetX MNXR96230

3. L-Isoleucine:2-oxoglutarate aminotransferase, EC 2.6.1.42
   2-Oxoglutarate + L-Isoleucine <-> L-Glutamate + 3MOP  (cytosol)
   Genes: MAGs_co_8030_fna9_3341_4225
   KEGG R02199; MetaNetX MNXR96228

4. (R)-2,3-Dihydroxy-3-methylbutanoate:NADP+ oxidoreductase (isomerizing), EC 1.1.1.86, 1.1.1.89
   NADP + (2R)-2,3-dihydroxy-3-methylbutanoate <-> H+ + NADPH + (2S)-2-hydroxy-2-methyl-3-oxobutanoate  (cytosol)
   Genes: MAGs_co_8030_fna2_19542_18556

5. (S)-2-Acetolactate pyruvate-lyase (carboxylating), EC 2.2.1.6, 4.1.3.18
   TPP + (2S)-2-hydroxy-2-methyl-3-oxobutanoate <-> Pyruvate + 2-Hydroxyethyl-ThPP  (cytosol)
   Genes: MAGs_co_8030_fna2_22432_20774

6. pyruvate:pyruvate acetaldehydetransferase (decarboxylating), EC 2.2.1.6, 4.1.3.18
   2 Pyruvate + H+ -> CO2 + ALCTT  (cytosol)
   Genes: MAGs_co_8030_fna2_22432_20774
   KEGG R00006; MetaNetX MNXR106335

7. 2-Acetolactate pyruvate-lyase (carboxylating), EC 2.2.1.6, 4.1.3.18
   ALCTT + TPP <-> Pyruvate + 2-Hydroxyethyl-ThPP  (cytosol)
   Genes: MAGs_co_8030_fna2_22432_20774
   KEGG R03050; MetaNetX MNXR107912

8. pyruvate:thiamin diphosphate acetaldehydetransferase (decarboxylating), EC 2.2.1.6, 4.1.3.18
   Pyruvate + H+ + TPP -> CO2 + 2-Hydroxyethyl-ThPP  (cytosol)
   Genes: MAGs_co_8030_fna2_22432_20774
   KEGG R00014; MetaNetX MNXR102428

9. (S)-2-Aceto-2-hydroxybutanoate pyruvate-lyase (carboxylating), EC 2.2.1.6, 4.1.3.18
   2-Hydroxyethyl-ThPP + 2-Oxobutyrate <-> TPP + 2-Aceto-2-hydroxybutanoate  (cytosol)
   Genes: MAGs_co_8030_fna2_22432_20774

10. (S)-2-Aceto-2-hydroxybutanoate:NADP+ oxidoreductase (isomerizing), EC 1.1.1.86, 1.1.1.89
   2-Aceto-2-hydroxybutanoate <-> (R)-3-Hydroxy-3-methyl-2-oxopentanoate  (cytosol)
   Genes: MAGs_co_8030_fna2_19542_18556

11. (R)-2,3-Dihydroxy-3-methylpentanoate:NADP+ oxidoreductase (isomerizing), EC 1.1.1.86, 1.1.1.89
   NADP + 2,3-Dihydroxy-3-methylvalerate <-> H+ + NADPH + (R)-3-Hydroxy-3-methyl-2-oxopentanoate  (cytosol)
   Genes: MAGs_co_8030_fna2_19542_18556

12. ketol-acid reductoisomerase (2-Acetolactate), EC 1.1.1.86, 1.1.1.89
   H+ + NADPH + 2-Aceto-2-hydroxybutanoate <-> NADP + 2,3-Dihydroxy-3-methylvalerate  (cytosol)
   Genes: MAGs_co_8030_fna2_19542_18556

13. (R)-2,3-Dihydroxy-3-methylpentanoate hydro-lyase, EC 4.2.1.9
   2,3-Dihydroxy-3-methylvalerate -> H2O + 3MOP  (cytosol)
   Genes: MAGs_co_8030_fna2_42522_40873

14. dihydroxy-acid dehydratase (2,3-dihydroxy-3-methylpentanoate), EC 4.2.1.9
   2,3-Dihydroxy-3-methylvalerate -> H2O + (R)-2-Oxo-3-methylpentanoate  (cytosol)
   Genes: MAGs_co_8030_fna2_42522_40873

15. pyruvate:2-oxobutanoate acetaldehydetransferase (decarboxylating), EC 2.2.1.6, 4.1.3.18
   Pyruvate + H+ + 2-Oxobutyrate -> CO2 + 2-Aceto-2-hydroxybutanoate  (cytosol)
   Genes: MAGs_co_8030_fna2_22432_20774

16. pyruvate:pyruvate acetaldehydetransferase (decarboxylating), EC 2.2.1.6, 4.1.3.18
   2 Pyruvate + H+ -> CO2 + (2S)-2-hydroxy-2-methyl-3-oxobutanoate  (cytosol)
   Genes: MAGs_co_8030_fna2_22432_20774

17. (S)-2-Acetolactate methylmutase, EC 1.1.1.86, 1.1.1.89
   (2S)-2-hydroxy-2-methyl-3-oxobutanoate <-> 2-Oxo-3-hydroxyisovalerate  (cytosol)
   Genes: MAGs_co_8030_fna2_19542_18556

18. (R)-2,3-Dihydroxy-3-methylbutanoate:NADP+ oxidoreductase (isomerizing), EC 1.1.1.86, 1.1.1.89
   NADP + 2,3-Dihydroxy-isovalerate <-> H+ + NADPH + 2-Oxo-3-hydroxyisovalerate  (cytosol)
   Genes: MAGs_co_8030_fna2_19542_18556

19. 2,3-Dihydroxy-3-methylbutanoate:NADP+ oxidoreductase (isomerizing), EC 1.1.1.86, 1.1.1.89
   ALCTT + H+ + NADPH -> NADP + 2,3-Dihydroxy-isovalerate  (cytosol)
   Genes: MAGs_co_8030_fna2_19542_18556
   KEGG R03051; MetaNetX MNXR107913

20. 2,3-Dihydroxy-3-methylbutanoate hydro-lyase, EC 4.2.1.9
   2,3-Dihydroxy-isovalerate -> H2O + 3-Methyl-2-oxobutanoate  (cytosol)
   Genes: MAGs_co_8030_fna2_42522_40873
   KEGG R01209; MetaNetX MNXR106867

21. (R)-2,3-Dihydroxy-3-methylbutanoate hydro-lyase, EC 4.2.1.9
   (2R)-2,3-dihydroxy-3-methylbutanoate -> H2O + 3-Methyl-2-oxobutanoate  (cytosol)
   Genes: MAGs_co_8030_fna2_42522_40873

Genes: MAGs_co_8030_fna2_22432_20774, MAGs_co_8030_fna9_3341_4225, MAGs_co_8030_fna2_42522_40873, MAGs_co_8030_fna2_19542_18556

Subsystem: L-isoleucine biosynthesis III